L-ornithine biosynthesis I in Thalassiosira pseudonana
Subsystem of 16bestgem Thalassiosira pseudonana, a genome-scale metabolic model of Thalassiosira pseudonana. It holds 4 reactions and 14 genes.

1. n-acetylornithine aminotransferase
   N-acetyl-L-ornithine + 2-oxoglutarate <=> L-glutamate + N-acetyl-L-glutamate 5-semialdehyde  (cytosol)
   Genes: (THAPSDRAFT_270136) or (THAPSDRAFT_27892) or (THAPSDRAFT_260744)

2. n-acetyl-glutamate-gamma-semialdehyde dehydrogenase
   N-acetyl-L-glutamate 5-semialdehyde + NADP+ + phosphate <=> H+ + N-acetylglutamyl-phosphate + NADPH  (cytosol)
   Genes: (THAPSDRAFT_21290) or (THAPSDRAFT_36964) or (THAPSDRAFT_32577) or (THAPSDRAFT_30478)

3. ATP:N-acetyl-L-glutamate 5-phosphotransferase
   N-acetyl-L-glutamate + ATP <=> N-acetylglutamyl-phosphate + ADP  (cytosol)
   Genes: (THAPSDRAFT_21290) or (THAPSDRAFT_36964) or (THAPSDRAFT_21978)

4. Acetyl-CoA:L-glutamate N-acetyltransferase
   L-glutamate + acetyl-CoA <=> H+ + N-acetyl-L-glutamate + CoA  (cytosol)
   Genes: (THAPSDRAFT_8830) or (THAPSDRAFT_30701 and THAPSDRAFT_36764 and THAPSDRAFT_38656 and THAPSDRAFT_263866) or (THAPSDRAFT_2779) or (THAPSDRAFT_21290) or (THAPSDRAFT_30701 and THAPSDRAFT_36764 and THAPSDRAFT_38656)